Glycerophospholipid metabolism in Acinetobacter baumannii AB900 (part 1 of 2)
Subsystem of AGORA2 Acinetobacter baumannii AB900, a genome-scale metabolic model of Acinetobacter baumannii AB900, version 2.01. It holds 182 reactions and 24 genes.

- 14-methyl-hexa-decanoyl-ACP + Coenzyme A <-> acyl carrier protein + fa12coa,Anteiso-C17:0 CoA Anteisoheptadecanoyl-CoA in the cytosol. 14-methyl-hexa-decanoyl-ACP[acyl-carrier-protein] transferase (EC 2.3.1.180), encoded by ABBFB_RS02840 or ABBFB_RS14390. MetaNetX MNXR53361.
- 2-methylbutanoyl-CoA(4-) + acyl carrier protein <-> 2-methylbutanoyl-ACP,2-methylbutyryl-ACP + Coenzyme A in the cytosol. 2-methylbutanoyl-CoA[acyl-carrier-protein] transferase (EC 2.3.1.180), encoded by ABBFB_RS14390 or ABBFB_RS02840. MetaNetX MNXR53357.
- 12-methyl-tetra-decanoyl-ACP + Coenzyme A <-> acyl carrier protein + fa4coa,Anteiso-C15:0 CoA Anteisopentadecanoyl-CoA in the cytosol. 12-methyl-tetra-decanoyl-ACP[acyl-carrier-protein] transferase (EC 2.3.1.180), encoded by ABBFB_RS14390 or ABBFB_RS02840. MetaNetX MNXR53360.
- acyl carrier protein + isobutyryl-CoA(4-) <-> 2-methylpropionyl-ACP,isobutyryl-ACP + Coenzyme A in the cytosol. 2-methylpropionyl-CoA[acyl-carrier-protein] transferase (EC 2.3.1.180), encoded by ABBFB_RS02840 or ABBFB_RS14390. MetaNetX MNXR53359.
- 14-methyl-pentadecanoyl-ACP + Coenzyme A <-> acyl carrier protein + fa6coa,Iso-C16:0 CoA Isohexadecanoyl-CoA in the cytosol. 14-methyl-pentadecanoyl-ACP[acyl-carrier-protein] transferase (EC 2.3.1.180), encoded by ABBFB_RS14390 or ABBFB_RS02840. MetaNetX MNXR53365.
- 15-methyl-hexa-decanoyl-ACP + Coenzyme A <-> acyl carrier protein + fa11coa, Iso-C17:0 CoA Isoheptadecanoyl-CoA in the cytosol. 15-methyl-hexa-decanoyl-ACP[acyl-carrier-protein] transferase (EC 2.3.1.180), encoded by ABBFB_RS14390 or ABBFB_RS02840. MetaNetX MNXR53363.
- 13-methyl-tetra-decanoyl-ACP + Coenzyme A <-> acyl carrier protein + fa3coa,Iso-C15:0 CoA Isopentadecanoyl-CoA in the cytosol. 13-methyl-tetra-decanoyl-ACP[acyl-carrier-protein] transferase (EC 2.3.1.180), encoded by ABBFB_RS02840 or ABBFB_RS14390. MetaNetX MNXR53362.
- 12-methyl-tridecanoyl-ACP + Coenzyme A <-> acyl carrier protein + fa1coa,Iso-C14:0 CoA Isotetradecanoyl-CoA in the cytosol. 12-methyl-tridecanoyl-ACP[acyl-carrier-protein] transferase (EC 2.3.1.180), encoded by ABBFB_RS02840 or ABBFB_RS14390. MetaNetX MNXR53364.
- acyl carrier protein + Isovaleryl-CoA <-> 3-methylbutanoyl-ACP,isovaleryl-ACP + Coenzyme A in the cytosol. 3-methylbutanoyl-CoA[acyl-carrier-protein] transferase (EC 2.3.1.180), encoded by ABBFB_RS02840 or ABBFB_RS14390. MetaNetX MNXR53358.
- Coenzyme A + Palmitoyl-ACP (n-C16:0ACP) <-> acyl carrier protein + Palmitoyl-CoA (n-C16:0CoA) in the cytosol. hexadecanoyl-ACP[acyl-carrier-protein] transferase (EC 2.3.1.180), encoded by ABBFB_RS02840 or ABBFB_RS14390. MetaNetX MNXR78083.
- Coenzyme A + Octadecanoyl-ACP (n-C18:0ACP) <-> acyl carrier protein + Stearoyl-CoA (n-C18:0CoA) in the cytosol. stearyl-ACP[acyl-carrier-protein] transferase (EC 2.3.1.180), encoded by ABBFB_RS02840 or ABBFB_RS14390. MetaNetX MNXR53368.
- Coenzyme A + Myristoyl-ACP (n-C14:0ACP) <-> acyl carrier protein + Tetradecanoyl-CoA (n-C14:0CoA) in the cytosol. tetradecanoyl-ACP[acyl-carrier-protein] transferase (EC 2.3.1.180), encoded by ABBFB_RS14390 or ABBFB_RS02840. MetaNetX MNXR53366.
- 1-tetradecanoyl-sn-glycerol 3-phosphate + Tetradecanoyl-CoA (n-C14:0CoA) -> Coenzyme A + 1,2-ditetradecanoyl-sn-glycerol 3-phosphate in the cytosol. myristoyl-1-acylglycerol-3-phosphate O-acyltransferase (EC 2.3.1.51), encoded by ABBFB_RS17290 or ABBFB_RS08370. MetaNetX MNXR94333.
- CTP + proton + 1,2-ditetradecanoyl-sn-glycerol 3-phosphate -> CDP-1,2-ditetradecanoylglycerol + Diphosphate in the cytosol. CDP-diacylglycerol synthetase (n-C14:0) (EC 2.7.7.41), encoded by ABBFB_RS04810. MetaNetX MNXR82152.
- CDP-1,2-ditetradecanoylglycerol + Glycerol 3-phosphate -> CMP + proton + Phosphatidylglycerophosphate (ditetradecanoyl, n-C14:0) in the cytosol. Phosphatidylglycerol synthase (n-C14:0) (EC 2.7.8.5), encoded by ABBFB_RS01445. MetaNetX MNXR69693.
- Water + Phosphatidylglycerophosphate (ditetradecanoyl, n-C14:0) -> Phosphatidylglycerol (ditetradecanoyl, n-C14:0) + hydrogenphosphate in the cytosol. phosphatidylglycerol phosphate phosphatase (n-C14:0) (EC 3.1.3.27), encoded by ABBFB_RS10720. MetaNetX MNXR94243.
- 2 Phosphatidylglycerol (ditetradecanoyl, n-C14:0) <-> cardiolipin (tetratetradecanoyl, n-C14:0) + Glycerol in the cytosol. myristoyl-cardiolipin synthase (EC 2.7.8.-), encoded by ABBFB_RS09620 or ABBFB_RS17295. MetaNetX MNXR94338.
- 2 Phosphatidylglycerol (dihexadecanoyl, n-C16:0) <-> cardiolipin (tetrahexadecanoyl, n-C16:0) + Glycerol in the cytosol. palmitoyl-cardiolipin synthase (EC 2.7.8.-), encoded by ABBFB_RS17295 or ABBFB_RS09620. MetaNetX MNXR80553.
- 2 Phosphatidylglycerol (dioctadecanoyl, n-C18:0) <-> cardiolipin (tetraoctadecanoyl, n-C18:0) + Glycerol in the cytosol. stearoyl-cardiolipin synthase (EC 2.7.8.-), encoded by ABBFB_RS17295 or ABBFB_RS09620. MetaNetX MNXR80555.
- 2 Phosphatidylglycerol (12-methyl-tetradecanoyl, anteiso-C15) <-> cardiolipin (12-methyl-tetradecanoyl, anteiso-C15) + Glycerol in the cytosol. anteisopentadecanoyl-cardiolipin synthase (EC 2.7.8.-), encoded by ABBFB_RS17295 or ABBFB_RS09620. MetaNetX MNXR80560.
- 2 Phosphatidylglycerol (14-methyl-hexadecanoyl, anteiso-C17) <-> cardiolipin (14-methyl-hexadecanoyl, anteiso-C17) + Glycerol in the cytosol. anteisoheptadecanoyl-cardiolipin synthase (EC 2.7.8.-), encoded by ABBFB_RS09620 or ABBFB_RS17295. MetaNetX MNXR80557.
- 2 Phosphatidylglycerol (12-methyltridecanoyl, iso-C14) <-> cardiolipin (12-methyl-tridecanoyl, iso-C14) + Glycerol in the cytosol. isotetradecanoyl-cardiolipin synthase (EC 2.7.8.-), encoded by ABBFB_RS09620 or ABBFB_RS17295. MetaNetX MNXR80558.
- 2 Phosphatidylglycerol (13-methyltetradecanoyl, iso-C15) <-> cardiolipin (13-methyl-tetradecanoyl, iso-C15) + Glycerol in the cytosol. isopentadecanoyl-cardiolipin synthase (EC 2.7.8.-), encoded by ABBFB_RS09620 or ABBFB_RS17295. MetaNetX MNXR80559.
- 2 Phosphatidylglycerol (14-methylpentadecanoyl, iso-C16) <-> cardiolipin (14-methyl-pentadecanoyl, iso-C16) + Glycerol in the cytosol. isohexadecanoyl-cardiolipin synthase (EC 2.7.8.-), encoded by ABBFB_RS17295 or ABBFB_RS09620. MetaNetX MNXR80561.
- 2 Phosphatidylglycerol (15-methyl-hexadecanoyl, iso-C17) <-> cardiolipin (15-methyl-hexadecanoyl, iso-C17) + Glycerol in the cytosol. isoheptadecanoyl-cardiolipin synthase (EC 2.7.8.-), encoded by ABBFB_RS09620 or ABBFB_RS17295. MetaNetX MNXR80556.
- ATP + Glycerol -> ADP + Glycerol 3-phosphate + proton in the cytosol. Glycerol Kinase (EC 2.7.1.30), encoded by ABBFB_RS13655. Rhea 21647; KEGG R00847; MetaNetX MNXR100348.
- Dodecanoyl-ACP (n-C12:0ACP) + Glycerol 3-phosphate -> 1-acyl-sn-glycerol 3-phosphate(2-) + acyl carrier protein in the cytosol. glycerol-3-phosphate acyltransferase (C12:0) (EC 2.3.1.15), encoded by ABBFB_RS12895. MetaNetX MNXR55513.
- 1-acyl-sn-glycerol 3-phosphate(2-) + Dodecanoyl-ACP (n-C12:0ACP) -> acyl carrier protein + 1,2-didodecanoyl-sn-glycerol 3-phosphate in the cytosol. 1-tetradecanoyl-sn-glycerol 3-phosphate O-acyltransferase (n-C12:0) (EC 2.3.1.51), encoded by ABBFB_RS17290 or ABBFB_RS08370. MetaNetX MNXR68311.
- CTP + proton + 1,2-didodecanoyl-sn-glycerol 3-phosphate -> CDP-1,2-didodecanoylglycerol + Diphosphate in the cytosol. CDP-diacylglycerol synthetase (n-C12:0) (EC 2.7.7.41), encoded by ABBFB_RS04810. MetaNetX MNXR68647.
- CDP-1,2-didodecanoylglycerol + Glycerol 3-phosphate -> CMP + proton + Phosphatidylglycerophosphate (didodecanoyl, n-C12:0) in the cytosol. Phosphatidylglycerol synthase (n-C12:0) (EC 2.7.8.5), encoded by ABBFB_RS01445. MetaNetX MNXR69692.
- Water + Phosphatidylglycerophosphate (didodecanoyl, n-C12:0) -> Phosphatidylglycerol (didodecanoyl, n-C12:0) + hydrogenphosphate in the cytosol. phosphatidylglycerol phosphate phosphatase (n-C14:0) (EC 3.1.3.27), encoded by ABBFB_RS10720. MetaNetX MNXR69680.
- CDP-1,2-didodecanoylglycerol + L-serine -> CMP + proton + phosphatidylserine (didodecanoyl, n-C12:0) in the cytosol. Phosphatidylserine syntase (n-C12:0) (EC 2.7.8.8), encoded by ABBFB_RS17665. MetaNetX MNXR69812.
- proton + phosphatidylserine (didodecanoyl, n-C12:0) -> Carbon dioxide + phosphatidylethanolamine (didodecanoyl, n-C12:0) in the cytosol. Phosphatidylserine decarboxylase (n-C12:0) (EC 4.1.1.65), encoded by ABBFB_RS10780. MetaNetX MNXR84034.
- 1-acyl-sn-glycerol 3-phosphate(2-) + Water -> laurate + Glycerol 3-phosphate + proton in the cytosol. Lysophospholipase L1 (2-acylglycerophosphotidate, n-C12:0) (EC 3.1.1.5), encoded by ABBFB_RS11300 or ABBFB_RS09090 or ABBFB_RS04275 or ABBFB_RS04570. MetaNetX MNXR3269.
- Glycerol 3-phosphate + Myristoyl-ACP (n-C14:0ACP) -> 1-tetradecanoyl-sn-glycerol 3-phosphate + acyl carrier protein in the cytosol. glycerol-3-phosphate acyltransferase (C14:0) (EC 2.3.1.15), encoded by ABBFB_RS12895. MetaNetX MNXR69065.
- 1-tetradecanoyl-sn-glycerol 3-phosphate + Myristoyl-ACP (n-C14:0ACP) -> acyl carrier protein + 1,2-ditetradecanoyl-sn-glycerol 3-phosphate in the cytosol. 1-tetradecanoyl-sn-glycerol 3-phosphate O-acyltransferase (n-C14:0) (EC 2.3.1.51), encoded by ABBFB_RS08370 or ABBFB_RS17290. MetaNetX MNXR81582.
- 1-tetradecanoyl-sn-glycerol 3-phosphate + Water -> Glycerol 3-phosphate + proton + tetradecanoate (n-C14:0) in the cytosol. Lysophospholipase L1 (2-acylglycerophosphotidate, n-C14:0) (EC 3.1.1.5), encoded by ABBFB_RS04570 or ABBFB_RS04275 or ABBFB_RS09090 or ABBFB_RS11300. MetaNetX MNXR3270.
- Glycerol 3-phosphate + cis-tetradec-7-enoyl-[acyl-carrier protein] (n-C14:1) -> 1-tetradec-7-enoyl-sn-glycerol 3-phosphate + acyl carrier protein in the cytosol. glycerol-3-phosphate acyltransferase (C14:1) (EC 2.3.1.15), encoded by ABBFB_RS12895. MetaNetX MNXR69066.
- 1-tetradec-7-enoyl-sn-glycerol 3-phosphate + cis-tetradec-7-enoyl-[acyl-carrier protein] (n-C14:1) -> acyl carrier protein + 1,2-ditetradec-7-enoyl-sn-glycerol 3-phosphate in the cytosol. 1-tetradec-7-enoyl-sn-glycerol 3-phosphate O-acyltransferase (n-C14:1) (EC 2.3.1.51), encoded by ABBFB_RS08370 or ABBFB_RS17290. MetaNetX MNXR68313.
- CTP + proton + 1,2-ditetradec-7-enoyl-sn-glycerol 3-phosphate -> CDP-1,2-ditetradec-7-enoylglycerol + Diphosphate in the cytosol. CDP-diacylglycerol synthetase (n-C14:1) (EC 2.7.7.41), encoded by ABBFB_RS04810. MetaNetX MNXR68649.
- CDP-1,2-ditetradec-7-enoylglycerol + Glycerol 3-phosphate -> CMP + proton + Phosphatidylglycerophosphate (ditetradec-7-enoyl, n-C14:1) in the cytosol. Phosphatidylglycerol synthase (n-C14:1) (EC 2.7.8.5), encoded by ABBFB_RS01445. MetaNetX MNXR69694.
- Water + Phosphatidylglycerophosphate (ditetradec-7-enoyl, n-C14:1) -> Phosphatidylglycerol (ditetradec-7-enoyl, n-C14:1) + hydrogenphosphate in the cytosol. phosphatidylglycerol phosphate phosphatase (n-C14:1) (EC 3.1.3.27), encoded by ABBFB_RS10720. MetaNetX MNXR94244.
- CDP-1,2-ditetradec-7-enoylglycerol + L-serine -> CMP + proton + phosphatidylserine (ditetradec-7-enoyl, n-C14:1) in the cytosol. Phosphatidylserine syntase (n-C14:1) (EC 2.7.8.8), encoded by ABBFB_RS17665. MetaNetX MNXR69814.
- proton + phosphatidylserine (ditetradec-7-enoyl, n-C14:1) -> Carbon dioxide + phosphatidylethanolamine (ditetradec-7-enoyl, n-C14:1) in the cytosol. Phosphatidylserine decarboxylase (n-C14:1) (EC 4.1.1.65), encoded by ABBFB_RS10780. MetaNetX MNXR94266.
- 1-tetradec-7-enoyl-sn-glycerol 3-phosphate + Water -> Glycerol 3-phosphate + proton + tetradecenoate (n-C14:1) in the cytosol. Lysophospholipase L1 (2-acylglycerophosphotidate, n-C14:1) (EC 3.1.1.5), encoded by ABBFB_RS04570 or ABBFB_RS04275 or ABBFB_RS09090 or ABBFB_RS11300. MetaNetX MNXR69333.
- Glycerol 3-phosphate + Palmitoyl-ACP (n-C16:0ACP) -> 1-hexadecanoyl-sn-glycerol 3-phosphate + acyl carrier protein in the cytosol. glycerol-3-phosphate acyltransferase (C16:0) (EC 2.3.1.15), encoded by ABBFB_RS12895. MetaNetX MNXR69067.
- 1-hexadecanoyl-sn-glycerol 3-phosphate + Palmitoyl-CoA (n-C16:0CoA) -> Coenzyme A + 1,2-dihexadecanoyl-sn-glycerol 3-phosphate in the cytosol. palmitoyl-1-acylglycerol-3-phosphate O-acyltransferase (EC 2.3.1.51), encoded by ABBFB_RS08370 or ABBFB_RS17290. MetaNetX MNXR94332.
- CTP + proton + 1,2-dihexadecanoyl-sn-glycerol 3-phosphate -> CDP-1,2-dihexadecanoylglycerol + Diphosphate in the cytosol. CDP-diacylglycerol synthetase (n-C16:0) (EC 2.7.7.41), encoded by ABBFB_RS04810. MetaNetX MNXR82153.
- CDP-1,2-dihexadecanoylglycerol + Glycerol 3-phosphate -> CMP + proton + Phosphatidylglycerophosphate (dihexadecanoyl, n-C16:0) in the cytosol. Phosphatidylglycerol synthase (n-C16:0) (EC 2.7.8.5), encoded by ABBFB_RS01445. MetaNetX MNXR69695.
- Water + Phosphatidylglycerophosphate (dihexadecanoyl, n-C16:0) -> Phosphatidylglycerol (dihexadecanoyl, n-C16:0) + hydrogenphosphate in the cytosol. phosphatidylglycerol phosphate phosphatase (n-C16:0) (EC 3.1.3.27), encoded by ABBFB_RS10720. MetaNetX MNXR69683.
- CDP-1,2-dihexadecanoylglycerol + L-serine -> CMP + proton + phosphatidylserine (dihexadecanoyl, n-C16:0) in the cytosol. Phosphatidylserine syntase (n-C16:0) (EC 2.7.8.8), encoded by ABBFB_RS17665. MetaNetX MNXR69815.
- proton + phosphatidylserine (dihexadecanoyl, n-C16:0) -> Carbon dioxide + phosphatidylethanolamine (dihexadecanoyl, n-C16:0) in the cytosol. Phosphatidylserine decarboxylase (n-C16:0) (EC 4.1.1.65), encoded by ABBFB_RS10780. MetaNetX MNXR69804.
- 1-hexadecanoyl-sn-glycerol 3-phosphate + Palmitoyl-ACP (n-C16:0ACP) -> acyl carrier protein + 1,2-dihexadecanoyl-sn-glycerol 3-phosphate in the cytosol. 1-hexadecanoyl-sn-glycerol 3-phosphate O-acyltransferase (n-C16:0) (EC 2.3.1.51), encoded by ABBFB_RS17290 or ABBFB_RS08370. MetaNetX MNXR81583.
- 1-hexadecanoyl-sn-glycerol 3-phosphate + Water -> Glycerol 3-phosphate + proton + Hexadecanoate (n-C16:0) in the cytosol. Lysophospholipase L1 (2-acylglycerophosphotidate, n-C16:0) (EC 3.1.1.5), encoded by ABBFB_RS11300 or ABBFB_RS09090 or ABBFB_RS04570 or ABBFB_RS04275. MetaNetX MNXR69334.
- Glycerol 3-phosphate + cis-hexadec-9-enoyl-[acyl-carrier protein] (n-C16:1) -> 1-hexadec-9-enoyl-sn-glycerol 3-phosphate + acyl carrier protein in the cytosol. glycerol-3-phosphate acyltransferase (C16:1) (EC 2.3.1.15), encoded by ABBFB_RS12895. MetaNetX MNXR82925.
- 1-hexadec-9-enoyl-sn-glycerol 3-phosphate + cis-hexadec-9-enoyl-[acyl-carrier protein] (n-C16:1) -> acyl carrier protein + 1,2-dihexadec-9-enoyl-sn-glycerol 3-phosphate in the cytosol. 1-hexadec-7-enoyl-sn-glycerol 3-phosphate O-acyltransferase (n-C16:1) (EC 2.3.1.51), encoded by ABBFB_RS08370 or ABBFB_RS17290. MetaNetX MNXR81585.
- CTP + proton + 1,2-dihexadec-9-enoyl-sn-glycerol 3-phosphate -> CDP-1,2-dihexadec-9-enoylglycerol + Diphosphate in the cytosol. CDP-diacylglycerol synthetase (n-C16:1) (EC 2.7.7.41), encoded by ABBFB_RS04810. MetaNetX MNXR68652.
- CDP-1,2-dihexadec-9-enoylglycerol + Glycerol 3-phosphate -> CMP + proton + Phosphatidylglycerophosphate (dihexadec-9-enoyl, n-C16:1) in the cytosol. Phosphatidylglycerol synthase (n-C16:1) (EC 2.7.8.5), encoded by ABBFB_RS01445. MetaNetX MNXR69697.
- Water + Phosphatidylglycerophosphate (dihexadec-9-enoyl, n-C16:1) -> Phosphatidylglycerol (dihexadec-9-enoyl, n-C16:1) + hydrogenphosphate in the cytosol. phosphatidylglycerol phosphate phosphatase (n-C16:1) (EC 3.1.3.27), encoded by ABBFB_RS10720. MetaNetX MNXR69685.
- CDP-1,2-dihexadec-9-enoylglycerol + L-serine -> CMP + proton + phosphatidylserine (dihexadec-9-enoyl, n-C16:1) in the cytosol. Phosphatidylserine syntase (n-C16:1) (EC 2.7.8.8), encoded by ABBFB_RS17665. MetaNetX MNXR69816.
- proton + phosphatidylserine (dihexadec-9-enoyl, n-C16:1) -> Carbon dioxide + phosphatidylethanolamine (dihexadec-9enoyl, n-C16:1) in the cytosol. Phosphatidylserine decarboxylase (n-C16:1) (EC 4.1.1.65), encoded by ABBFB_RS10780. MetaNetX MNXR84036.
- 1-hexadec-9-enoyl-sn-glycerol 3-phosphate + Water -> Glycerol 3-phosphate + proton + Hexadecenoate (n-C16:1) in the cytosol. Lysophospholipase L1 (2-acylglycerophosphotidate, n-C16:1) (EC 3.1.1.5), encoded by ABBFB_RS04570 or ABBFB_RS04275 or ABBFB_RS11300 or ABBFB_RS09090. MetaNetX MNXR80380.
- Glycerol 3-phosphate + Octadecanoyl-ACP (n-C18:0ACP) -> 1-octadecanoyl-sn-glycerol 3-phosphate + acyl carrier protein in the cytosol. glycerol-3-phosphate acyltransferase (C18:0) (EC 2.3.1.15), encoded by ABBFB_RS12895. MetaNetX MNXR82926.
- 1-octadecanoyl-sn-glycerol 3-phosphate + Stearoyl-CoA (n-C18:0CoA) -> Coenzyme A + 1,2-dioctadecanoyl-sn-glycerol 3-phosphate in the cytosol. stearoyl-1-acylglycerol-3-phosphate O-acyltransferase (EC 2.3.1.51), encoded by ABBFB_RS17290 or ABBFB_RS08370. MetaNetX MNXR94334.
- CTP + proton + 1,2-dioctadecanoyl-sn-glycerol 3-phosphate -> CDP-1,2-dioctadecanoylglycerol + Diphosphate in the cytosol. CDP-diacylglycerol synthetase (n-C18:0) (EC 2.7.7.41), encoded by ABBFB_RS04810. MetaNetX MNXR82154.
- CDP-1,2-dioctadecanoylglycerol + Glycerol 3-phosphate -> CMP + proton + Phosphatidylglycerophosphate (dioctadecanoyl, n-C18:0) in the cytosol. Phosphatidylglycerol synthase (n-C18:0) (EC 2.7.8.5), encoded by ABBFB_RS01445. MetaNetX MNXR69698.
- Water + Phosphatidylglycerophosphate (dioctadecanoyl, n-C18:0) -> Phosphatidylglycerol (dioctadecanoyl, n-C18:0) + hydrogenphosphate in the cytosol. phosphatidylglycerol phosphate phosphatase (n-C18:0) (EC 3.1.3.27), encoded by ABBFB_RS10720. MetaNetX MNXR69686.
- CDP-1,2-dioctadecanoylglycerol + L-serine -> CMP + proton + phosphatidylserine (dioctadecanoyl, n-C18:0) in the cytosol. Phosphatidylserine syntase (n-C18:0) (EC 2.7.8.8), encoded by ABBFB_RS17665. MetaNetX MNXR69817.
- proton + phosphatidylserine (dioctadecanoyl, n-C18:0) -> Carbon dioxide + phosphatidylethanolamine (dioctadecanoyl, n-C18:0) in the cytosol. Phosphatidylserine decarboxylase (n-C18:0) (EC 4.1.1.65), encoded by ABBFB_RS10780. MetaNetX MNXR69806.
- 1-octadecanoyl-sn-glycerol 3-phosphate + Octadecanoyl-ACP (n-C18:0ACP) -> acyl carrier protein + 1,2-dioctadecanoyl-sn-glycerol 3-phosphate in the cytosol. 1-octadecanoyl-sn-glycerol 3-phosphate O-acyltransferase (n-C18:0) (EC 2.3.1.51), encoded by ABBFB_RS08370 or ABBFB_RS17290. MetaNetX MNXR81586.
- 1-octadecanoyl-sn-glycerol 3-phosphate + Water -> Glycerol 3-phosphate + proton + octadecanoate (n-C18:0) in the cytosol. Lysophospholipase L1 (2-acylglycerophosphotidate, n-C18:0) (EC 3.1.1.5), encoded by ABBFB_RS04275 or ABBFB_RS04570 or ABBFB_RS09090 or ABBFB_RS11300. MetaNetX MNXR69336.
- Glycerol 3-phosphate + cis-octadec-11-enoyl-[acyl-carrier protein] (n-C18:1) -> 1-octadec-11-enoyl-sn-glycerol 3-phosphate + acyl carrier protein in the cytosol. glycerol-3-phosphate acyltransferase (C18:1) (EC 2.3.1.15), encoded by ABBFB_RS12895. MetaNetX MNXR82928.
- 1-octadec-11-enoyl-sn-glycerol 3-phosphate + cis-octadec-11-enoyl-[acyl-carrier protein] (n-C18:1) -> acyl carrier protein + 1,2-dioctadec-11-enoyl-sn-glycerol 3-phosphate in the cytosol. 1-octadec-7-enoyl-sn-glycerol 3-phosphate O-acyltransferase (n-C18:1) (EC 2.3.1.51), encoded by ABBFB_RS17290 or ABBFB_RS08370. MetaNetX MNXR81588.
- CTP + proton + 1,2-dioctadec-11-enoyl-sn-glycerol 3-phosphate -> CDP-1,2-dioctadec-11-enoylglycerol + Diphosphate in the cytosol. CDP-diacylglycerol synthetase (n-C18:1) (EC 2.7.7.41), encoded by ABBFB_RS04810. MetaNetX MNXR68654.
- CDP-1,2-dioctadec-11-enoylglycerol + Glycerol 3-phosphate -> CMP + proton + Phosphatidylglycerophosphate (dioctadec-11-enoyl, n-C18:1) in the cytosol. Phosphatidylglycerol synthase (n-C18:1) (EC 2.7.8.5), encoded by ABBFB_RS01445. MetaNetX MNXR69699.
- Water + Phosphatidylglycerophosphate (dioctadec-11-enoyl, n-C18:1) -> Phosphatidylglycerol (dioctadec-11-enoyl, n-C18:1) + hydrogenphosphate in the cytosol. phosphatidylglycerol phosphate phosphatase (n-C18:1) (EC 3.1.3.27), encoded by ABBFB_RS10720. MetaNetX MNXR69687.
- CDP-1,2-dioctadec-11-enoylglycerol + L-serine -> CMP + proton + phosphatidylserine (dioctadec-11-enoyl, n-C18:1) in the cytosol. Phosphatidylserine syntase (n-C18:1) (EC 2.7.8.8), encoded by ABBFB_RS17665. MetaNetX MNXR69818.
- proton + phosphatidylserine (dioctadec-11-enoyl, n-C18:1) -> Carbon dioxide + phosphatidylethanolamine (dioctadec-11-enoyl, n-C18:1) in the cytosol. Phosphatidylserine decarboxylase (n-C18:1) (EC 4.1.1.65), encoded by ABBFB_RS10780. MetaNetX MNXR69807.
- 1-octadec-11-enoyl-sn-glycerol 3-phosphate + Water -> Glycerol 3-phosphate + proton + octadecenoate (n-C18:1) in the cytosol. Lysophospholipase L1 (2-acylglycerophosphotidate, n-C18:1) (EC 3.1.1.5), encoded by ABBFB_RS11300 or ABBFB_RS09090 or ABBFB_RS04275 or ABBFB_RS04570. MetaNetX MNXR69337.
- fa4coa,Anteiso-C15:0 CoA Anteisopentadecanoyl-CoA + Glycerol 3-phosphate + proton -> 1-anteisopentadecanoyl-sn-glycerol 3-phosphate (12-methyl-tetradecanoyl, anteiso-C15) + Coenzyme A in the cytosol. anteisopentadecanoyl-glycerol-3-phosphate O-acyltransferase (EC 2.3.1.15), encoded by ABBFB_RS12895. MetaNetX MNXR28666.
- 1-anteisopentadecanoyl-sn-glycerol 3-phosphate (12-methyl-tetradecanoyl, anteiso-C15) + fa4coa,Anteiso-C15:0 CoA Anteisopentadecanoyl-CoA -> Coenzyme A + proton + 1,2-dianteisopentadecanoyl-sn-glycerol 3-phosphate (12-methyl-tetradecanoyl, anteiso-C15) in the cytosol. anteisopentadecanoyl-1-acylglycerol-3-phosphate O-acyltransferase (EC 2.3.1.51), encoded by ABBFB_RS08370 or ABBFB_RS17290. MetaNetX MNXR28675.
- CTP + proton + 1,2-dianteisopentadecanoyl-sn-glycerol 3-phosphate (12-methyl-tetradecanoyl, anteiso-C15) -> CDP-1,2-dianteisopentadecanoylglycerol (12-methyl-tetradecanoyl, anteiso-C15) + Diphosphate in the cytosol. anteisopentadecanoyl-phosphatidate cytidylyltransferase (EC 2.7.7.41), encoded by ABBFB_RS04810. MetaNetX MNXR80505.
- CDP-1,2-dianteisopentadecanoylglycerol (12-methyl-tetradecanoyl, anteiso-C15) + Glycerol 3-phosphate -> CMP + proton + Phosphatidylglycerophosphate (12-methyl-tetradecanoyl, anteiso-C15) in the cytosol. anteisopentadecanoyl-CDPdiacylglycerolsn-glycerol-3-phosphate 3-phosphatidyltransferase (EC 2.7.8.5), encoded by ABBFB_RS01445. MetaNetX MNXR28720.
- Water + Phosphatidylglycerophosphate (12-methyl-tetradecanoyl, anteiso-C15) -> Phosphatidylglycerol (12-methyl-tetradecanoyl, anteiso-C15) + hydrogenphosphate in the cytosol. anteisopentadecanoyl-Phosphatidylglycerophosphate phosphohydrolase (EC 3.1.3.27), encoded by ABBFB_RS10720. MetaNetX MNXR28726.
- CDP-1,2-dianteisopentadecanoylglycerol (12-methyl-tetradecanoyl, anteiso-C15) + L-serine -> CMP + proton + Phosphatidylserine (12-methyl-tetradecanoyl, anteiso-C15) in the cytosol. anteisopentadecanoyl-CDPdiacylglycerol-serine O-phosphatidyltransferase (EC 2.7.8.8), encoded by ABBFB_RS17665. MetaNetX MNXR28687.
- proton + Phosphatidylserine (12-methyl-tetradecanoyl, anteiso-C15) -> Carbon dioxide + Phosphatidylethanolamine (12-methyl-tetradecanoyl, anteiso-C15) in the cytosol. anteisopentadecanoyl-phosphatidylserine decarboxylase (EC 4.1.1.65), encoded by ABBFB_RS10780. MetaNetX MNXR28693.
- fa12coa,Anteiso-C17:0 CoA Anteisoheptadecanoyl-CoA + Glycerol 3-phosphate -> 1-anteisoheptadecanoyl-sn-glycerol 3-phosphate (14-methyl-hexadecanoyl, anteiso-C17) + Coenzyme A in the cytosol. anteisoheptadecanoyl-glycerol-3-phosphate O-acyltransferase (EC 2.3.1.15), encoded by ABBFB_RS12895. MetaNetX MNXR28663.
- 1-anteisoheptadecanoyl-sn-glycerol 3-phosphate (14-methyl-hexadecanoyl, anteiso-C17) + fa12coa,Anteiso-C17:0 CoA Anteisoheptadecanoyl-CoA -> Coenzyme A + 1,2-dianteisoheptadecanoyl-sn-glycerol 3-phosphate (14-methyl-hexadecanoyl, anteiso-C17) in the cytosol. anteisoheptadecanoyl-1-acylglycerol-3-phosphate O-acyltransferase (EC 2.3.1.51), encoded by ABBFB_RS17290 or ABBFB_RS08370. MetaNetX MNXR28671.
- CTP + proton + 1,2-dianteisoheptadecanoyl-sn-glycerol 3-phosphate (14-methyl-hexadecanoyl, anteiso-C17) -> CDP-1,2-dianteisoheptadecanoylglycerol (14-methyl-hexadecanoyl, anteiso-C17) + Diphosphate in the cytosol. anteisoheptadecanoyl-phosphatidate cytidylyltransferase (EC 2.7.7.41), encoded by ABBFB_RS04810. MetaNetX MNXR80502.
- CDP-1,2-dianteisoheptadecanoylglycerol (14-methyl-hexadecanoyl, anteiso-C17) + Glycerol 3-phosphate -> CMP + proton + Phosphatidylglycerophosphate (14-methyl-hexadecanoyl, anteiso-C17) in the cytosol. anteisoheptadecanoyl-CDPdiacylglycerolsn-glycerol-3-phosphate 3-phosphatidyltransferase (EC 2.7.8.5), encoded by ABBFB_RS01445. MetaNetX MNXR28717.
- Water + Phosphatidylglycerophosphate (14-methyl-hexadecanoyl, anteiso-C17) -> Phosphatidylglycerol (14-methyl-hexadecanoyl, anteiso-C17) + hydrogenphosphate in the cytosol. anteisoheptadecanoyl-Phosphatidylglycerophosphate phosphohydrolase (EC 3.1.3.27), encoded by ABBFB_RS10720. MetaNetX MNXR28723.
- CDP-1,2-dianteisoheptadecanoylglycerol (14-methyl-hexadecanoyl, anteiso-C17) + L-serine -> CMP + proton + Phosphatidylserine (14-methyl-hexadecanoyl, anteiso-C17) in the cytosol. anteisoheptadecanoyl-CDPdiacylglycerol-serine O-phosphatidyltransferase (EC 2.7.8.8), encoded by ABBFB_RS17665. MetaNetX MNXR28684.
- proton + Phosphatidylserine (14-methyl-hexadecanoyl, anteiso-C17) -> Carbon dioxide + Phosphatidylethanolamine (14-methyl-hexadecanoyl, anteiso-C17) in the cytosol. anteisoheptadecanoyl-phosphatidylserine decarboxylase (EC 4.1.1.65), encoded by ABBFB_RS10780. MetaNetX MNXR28690.
- Glycerol 3-phosphate + proton + fa1coa,Iso-C14:0 CoA Isotetradecanoyl-CoA -> 1-isotetradecanoyl-sn-glycerol 3-phosphate (12-methyl-tridecanoyl, iso-C14) + Coenzyme A in the cytosol. isotetradecanoyl-glycerol-3-phosphate O-acyltransferase (EC 2.3.1.15), encoded by ABBFB_RS12895. MetaNetX MNXR28664.
- 1-isotetradecanoyl-sn-glycerol 3-phosphate (12-methyl-tridecanoyl, iso-C14) + fa1coa,Iso-C14:0 CoA Isotetradecanoyl-CoA -> Coenzyme A + proton + 1,2-diisotetradecanoyl-sn-glycerol 3-phosphate (12-methyl-tridecanoyl, iso-C14) in the cytosol. isotetradecanoyl-1-acylglycerol-3-phosphate O-acyltransferase (EC 2.3.1.51), encoded by ABBFB_RS17290 or ABBFB_RS08370. MetaNetX MNXR28673.